One carbon pool by folate in Corynebacterium halotolerans YIM 70093 = DSM 44683
Subsystem of Path2Models BMID000000142765, a genome-scale metabolic model of Corynebacterium halotolerans YIM 70093 = DSM 44683. It holds 26 reactions and 17 genes.
The model assigns no subsystems; reactions are grouped by the KEGG pathway of their KEGG reaction, so a group may be only a fragment of its pathway. Arrows are two-way because the pipeline did not curate directions.

1. 5,10-methylenetetrahydrofolate,NADPH:dUMP C-methyltransferase, EC 2.1.1.148
   H(+) + (6R)-5,10-methylenetetrahydrofolate + dUMP + NADPH ⇌ dTMP + NADP(+) + (6S)-5,6,7,8-tetrahydrofolate  (intracellular)
   Genes: A605_08550
   KEGG R06613

2. 5,10-Methylenetetrahydrofolate:dUMP C-methyltransferase, EC 2.1.1.45
   (6R)-5,10-methylenetetrahydrofolate + dUMP ⇌ dTMP + dihydrofolate(2-)  (intracellular)
   Genes: A605_04165
   KEGG R02101

3. 5,6,7,8-tetrahydrofolate:NAD+ oxidoreductase, EC 1.5.1.3
   H(+) + NADH(2-) + dihydrofolate(2-) ⇌ (6S)-5,6,7,8-tetrahydrofolate + NAD(+)  (intracellular)
   Genes: A605_04160
   KEGG R00936

4. dihydrofolate:NAD+ oxidoreductase, EC 1.5.1.3
   H(+) + NADH(2-) + folate ⇌ dihydrofolate(2-) + NAD(+)  (intracellular)
   Genes: A605_04160
   KEGG R02235

5. 5,6,7,8-tetrahydrofolate:NADP+ oxidoreductase, EC 1.5.1.3
   H(+) + dihydrofolate(2-) + NADPH ⇌ NADP(+) + (6S)-5,6,7,8-tetrahydrofolate  (intracellular)
   Genes: A605_04160
   KEGG R00939

6. dihydrofolate:NADP+ oxidoreductase, EC 1.5.1.3
   H(+) + NADPH + folate ⇌ dihydrofolate(2-) + NADP(+)  (intracellular)
   Genes: A605_04160
   KEGG R02236

7. 5-methyltetrahydrofolate:NADP+ oxidoreductase, EC 1.5.1.20, 1.7.99.5
   H(+) + (6R)-5,10-methylenetetrahydrofolate + NADPH ⇌ 5-methyltetrahydrofolate(2-) + NADP(+)  (intracellular)
   Genes: A605_00070
   KEGG R01224

8. 5-methyltetrahydrofolate:NAD+ oxidoreductase, EC 1.5.1.20
   H(+) + NADH(2-) + (6R)-5,10-methylenetetrahydrofolate ⇌ 5-methyltetrahydrofolate(2-) + NAD(+)  (intracellular)
   Genes: A605_00070
   KEGG R07168

9. 5-Methyltetrahydrofolate:L-homocysteine S-methyltransferase, EC 2.1.1.13, 2.1.1.14
   L-methionine zwitterion + (6S)-5,6,7,8-tetrahydrofolate ⇌ homocysteine zwitterion + 5-methyltetrahydrofolate(2-)  (intracellular)
   Genes: A605_00075 or A605_09325 or A605_09330
   KEGG R00946

10. 5-methyltetrahydrofolate:ferredoxin oxidoreductase, EC 1.5.7.1
   2 H(+) + 2 reduced ferredoxin + (6R)-5,10-methylenetetrahydrofolate ⇌ 2 oxidized ferredoxin + 5-methyltetrahydrofolate(2-)  (intracellular)
   Genes: A605_00070
   KEGG R01217

11. 5,6,7,8-tetrahydrofolate:NAD+ oxidoreductase, EC 1.5.1.3
   2 H(+) + 2 NADH(2-) + folate ⇌ (6S)-5,6,7,8-tetrahydrofolate + 2 NAD(+)  (intracellular)
   Genes: A605_04160
   KEGG R00937

12. 5,10-methylenetetrahydrofolate:NAD+ oxidoreductase, EC 1.5.1.15, 1.5.1.5
   (6R)-5,10-methylenetetrahydrofolate + NAD(+) ⇌ NADH(2-) + (6R)-5,10-methenyltetrahydrofolate  (intracellular)
   Genes: A605_03100
   KEGG R01218

13. R04326, EC 2.1.2.2
   H2O + N(1)-(5-phospho-D-ribosyl)glycinamide(1-) + (6R)-5,10-methenyltetrahydrofolate ⇌ 2 H(+) + N(2)-formyl-N(1)-(5-phospho-D-ribosyl)glycinamide(2-) + (6S)-5,6,7,8-tetrahydrofolate  (intracellular)
   Genes: A605_04275 or A605_12540
   KEGG R04326

14. 10-Formyltetrahydrofolate:5'-phosphoribosylglycinamide formyltransferase, EC 2.1.2.2
   H(+) + N(2)-formyl-N(1)-(5-phospho-D-ribosyl)glycinamide(2-) + (6S)-5,6,7,8-tetrahydrofolate ⇌ 10-formyltetrahydrofolate(2-) + N(1)-(5-phospho-D-ribosyl)glycinamide(1-)  (intracellular)
   Genes: A605_04275 or A605_12540 or A605_04280 or A605_07380
   KEGG R04325

15. 10-Formyltetrahydrofolate:5'-phosphoribosyl-5-amino-4-imidazolecarboxamide formyltransferase, EC 2.1.2.3
   10-formyltetrahydrofolate(2-) + 5-amino-1-(5-phospho-D-ribosyl)imidazole-4-carboxamide(2-) ⇌ 5-formamido-1-(5-phospho-D-ribosyl)imidazole-4-carboxamide(2-) + (6S)-5,6,7,8-tetrahydrofolate  (intracellular)
   Genes: A605_04280 or A605_04275 or A605_07380 or A605_12540
   KEGG R04560

16. 5,10-Methylenetetrahydrofolate:glycine hydroxymethyltransferase, EC 2.1.2.1
   (6R)-5,10-methylenetetrahydrofolate + H2O + glycine ⇌ L-serine + (6S)-5,6,7,8-tetrahydrofolate  (intracellular)
   Genes: A605_04955 or A605_09680
   KEGG R00945

17. S-aminomethyldihydrolipoylprotein:(6S)-tetrahydrofolate aminomethyltransferase (ammonia-forming), EC 2.1.2.10
   NH4(+) + dihydrolipoylprotein + (6R)-5,10-methylenetetrahydrofolate ⇌ (6S)-5,6,7,8-tetrahydrofolate + S(8)-aminomethyldihydrolipoylprotein  (intracellular)
   Genes: A605_09680 or A605_04955
   KEGG R04125

18. 10-Formyltetrahydrofolate:L-methionyl-tRNA N-formyltransferase, EC 2.1.2.9
   (6S)-5,6,7,8-tetrahydrofolate + N-formylmethionyl-tRNA(fMet) ⇌ 10-formyltetrahydrofolate(2-) + Met-tRNA(Met)  (intracellular)
   Genes: A605_07755
   KEGG R03940

19. 5,10-Methenyltetrahydrofolate 5-hydrolase (decyclizing), EC 3.5.4.9, 6.3.4.3
   H2O + (6R)-5,10-methenyltetrahydrofolate ⇌ H(+) + 10-formyltetrahydrofolate(2-)  (intracellular)
   Genes: A605_03100
   KEGG R01655

20. Formate:tetrahydrofolate ligase (ADP-forming), EC 3.5.4.9, 6.3.4.3
   ATP + formate + (6S)-5,6,7,8-tetrahydrofolate ⇌ 10-formyltetrahydrofolate(2-) + ADP + phosphate  (intracellular)
   Genes: A605_07380 or A605_04275 or A605_04280 or A605_12540
   KEGG R00943

21. 5,6,7,8-tetrahydrofolate:NADP+ oxidoreductase, EC 1.5.1.3
   2 H(+) + 2 NADPH + folate ⇌ 2 NADP(+) + (6S)-5,6,7,8-tetrahydrofolate  (intracellular)
   Genes: A605_04160
   KEGG R00940

22. 5,10-methylenetetrahydrofolate:NADP+ oxidoreductase, EC 1.5.1.5
   (6R)-5,10-methylenetetrahydrofolate + NADP(+) ⇌ (6R)-5,10-methenyltetrahydrofolate + NADPH  (intracellular)
   Genes: A605_03100
   KEGG R01220

23. 5-Formyltetrahydrofolate cyclo-ligase (ADP-forming), EC 6.3.3.2
   H(+) + ATP + 5-Formyltetrahydrofolate ⇌ H(+) + (6R)-5,10-methenyltetrahydrofolate + ADP + phosphate  (intracellular)
   Genes: A605_04380
   KEGG R02301

24. S-Aminomethyldihydrolipoylprotein:(6S)-tetrahydrofolate aminomethyltransferase (ammonia-forming), EC 2.1.2.10
   H2O + (6R)-5,10-methenyltetrahydrofolate ⇌ H(+) + 5-Formyltetrahydrofolate  (intracellular)
   Genes: A605_09680
   KEGG R02300

25. 5-Formiminotetrahydrofolate:L-glutamate N-formiminotransferase, EC 2.1.2.5, 4.3.1.4
   L-glutamate + 5-formimidoyltetrahydrofolate(2-) ⇌ N-formimidoyl-L-glutamate(1-) + (6S)-5,6,7,8-tetrahydrofolate  (intracellular)
   Genes: A605_05865
   KEGG R02287

26. 5,10-Methylenetetrahydrofolate:D-alanine 2-hydroxymethyltransferase, EC 2.1.2.7
   D-alanine zwitterion + (6R)-5,10-methylenetetrahydrofolate + H2O ⇌ 2-methylserine zwitterion + (6S)-5,6,7,8-tetrahydrofolate  (intracellular)
   Genes: A605_04955 or A605_09680
   KEGG R01225

Genes: A605_04275, A605_12540, A605_04280, A605_07380, A605_08550, A605_04165, A605_04955, A605_09680, A605_04160, A605_00070, A605_03100, A605_04380, A605_07755, A605_05865, A605_00075, A605_09325, A605_09330